One subsystem of filtered-Reactions.tbl (DriesClose/Validation-PaRMMoSaHN), a genome-scale metabolic model of an organism or community that the file does not name: 20 reactions and 2 genes.

1. Succinyl-CoA:acetyl-CoA C-acyltransferase, EC 2.3.1.9, 2.3.1.16
   CoA + 3-Oxoadipyl-CoA -> Acetyl-CoA + Succinyl-CoA  (cytosol)
   Genes: MAHDIM_08525 or MAHDIM_10125

2. Acetyl-CoA:acetyl-CoA C-acetyltransferase, EC 2.3.1.16, 2.3.1.9
   2 Acetyl-CoA <-> CoA + Acetoacetyl-CoA  (cytosol)
   Genes: MAHDIM_08525 or MAHDIM_10125

3. acetyl-CoA:propanoyl-CoA 2-C-acetyltransferase, EC 2.3.1.9, 2.3.1.16
   Acetyl-CoA + Propionyl-CoA <-> CoA + 2-Methylacetoacetyl-CoA  (cytosol)
   Genes: MAHDIM_08525 or MAHDIM_10125

4. butanoyl-CoA:acetyl-CoA C-butanoyltransferase, EC 2.3.1.9, 2.3.1.16
   Acetyl-CoA + Butyryl-CoA <-> CoA + 3-Oxohexanoyl-CoA  (cytosol)
   Genes: MAHDIM_08525 or MAHDIM_10125

5. Octanoyl-CoA:acetyl-CoA C-acyltransferase, EC 2.3.1.9, 2.3.1.16
   Acetyl-CoA + Octanoyl-CoA <-> CoA + 3-Oxodecanoyl-CoA  (cytosol)
   Genes: MAHDIM_08525 or MAHDIM_10125

6. myristoyl-CoA:acetylCoA C-myristoyltransferase, EC 2.3.1.9, 2.3.1.16
   Acetyl-CoA + Myristoyl-CoA <-> CoA + 3-Oxopalmitoyl-CoA  (cytosol)
   Genes: MAHDIM_08525 or MAHDIM_10125

7. Decanoyl-CoA:acetyl-CoA C-acyltransferase, EC 2.3.1.9, 2.3.1.16
   Acetyl-CoA + Decanoyl-CoA <-> CoA + 3-Oxododecanoyl-CoA  (cytosol)
   Genes: MAHDIM_08525 or MAHDIM_10125

8. Hexanoyl-CoA:acetyl-CoA C-acyltransferase, EC 2.3.1.9, 2.3.1.16
   Acetyl-CoA + Hexanoyl-CoA <-> CoA + 3-Oxooctanoyl-CoA  (cytosol)
   Genes: MAHDIM_08525 or MAHDIM_10125

9. rxn03796, EC 2.3.1.9, 2.3.1.16
   CoA + Benzoyl acetyl-CoA <-> H+ + Acetyl-CoA + Benzoyl-CoA  (cytosol)
   Genes: MAHDIM_08525 or MAHDIM_10125

10. Acyl-CoA:acetyl-CoA C-acyltransferase, EC 2.3.1.9, 2.3.1.16
   Acetyl-CoA + Acyl-CoA <-> CoA + 3-Oxoacyl-CoA  (cytosol)
   Genes: MAHDIM_08525 or MAHDIM_10125

11. Lauroyl-CoA:acetyl-CoA C-acyltransferase, EC 2.3.1.9, 2.3.1.16
   Acetyl-CoA + Lauroyl-CoA <-> CoA + 3-Oxotetradecanoyl-CoA  (cytosol)
   Genes: MAHDIM_08525 or MAHDIM_10125

12. rxn07681, EC 2.3.1.9, 2.3.1.16
   Acetyl-CoA + OPC6-CoA <-> CoA + 3-Oxo-OPC8-CoA  (cytosol)
   Genes: MAHDIM_08525 or MAHDIM_10125

13. rxn07685, EC 2.3.1.9, 2.3.1.16
   Acetyl-CoA + OPC4-CoA <-> CoA + 3-Oxo-OPC6-CoA  (cytosol)
   Genes: MAHDIM_08525 or MAHDIM_10125

14. rxn07689, EC 2.3.1.9, 2.3.1.16
   Acetyl-CoA + (+)-7-Isojasmonic acid CoA <-> CoA + 3-Oxo-OPC4-CoA  (cytosol)
   Genes: MAHDIM_08525 or MAHDIM_10125

15. rxn07727, EC 2.3.1.9, 2.3.1.16
   Acetyl-CoA + (4Z,7Z,10Z,13Z,16Z,19Z)-Docosahexaenoyl-CoA <-> CoA + (6Z,9Z,12Z,15Z,18Z,21Z)-3-Oxotetracosahexa-6,9,12,15,18,21-enoyl-CoA  (cytosol)
   Genes: MAHDIM_08525 or MAHDIM_10125

16. rxn07743, EC 2.3.1.9, 2.3.1.16
   Acetyl-CoA + (4Z,7Z,10Z,13Z,16Z)-Docosapentaenoyl-CoA <-> CoA + (6Z,9Z,12Z,15Z,18Z)-3-Oxotetracosapenta-6,9,12,15,18-enoyl-CoA  (cytosol)
   Genes: MAHDIM_08525 or MAHDIM_10125

17. 7-methyl-3-oxo-6-octenoyl-CoA:acetyl-CoA C-acyltransferase, EC 2.3.1.9, 2.3.1.16
   CoA + 7-Methyl-3-oxo-6-octenoyl-CoA <-> Acetyl-CoA + 5-Methylhex-4-enoyl-CoA  (cytosol)
   Genes: MAHDIM_08525 or MAHDIM_10125

18. 3-methylcrotonyl-CoA:acetyl-CoA C-acyltransferase, EC 2.3.1.9, 2.3.1.16
   CoA + 5-Methyl-3-oxo-4-hexenoyl-CoA <-> H+ + Acetyl-CoA + Dimethylacryloyl-CoA  (cytosol)
   Genes: MAHDIM_08525 or MAHDIM_10125

19. acetyl-CoA C-acyltransferase, putative / 3-ketoacyl-CoA thiolase, putative, EC 2.3.1.9, 2.3.1.16
   CoA + 3alpha,7alpha-Dihydroxy-5beta-24-oxocholestanoyl-CoA -> Propionyl-CoA + Chenodeoxyglycocholoyl-CoA  (cytosol)
   Genes: MAHDIM_08525 or MAHDIM_10125

20. 3-ketoacyl-CoA thiolase, EC 2.3.1.9, 2.3.1.16
   CoA + 3-Oxostearoyl-CoA -> H+ + Acetyl-CoA + Palmitoyl-CoA  (cytosol)
   Genes: MAHDIM_08525 or MAHDIM_10125

Genes: MAHDIM_08525, MAHDIM_10125

Subsystem: oleate beta-oxidation